A KEGG organism pathway
Organism: Blattabacterium sp. (Blaberus giganteus) (Prokaryotes > Bacteria > Bacteroidota > Blattabacterium)
The steps and any description are KEGG's general ones. This genome's genes are matched to them by orthology.

Reaction sequence 1
1) 5-Phospho-alpha-D-ribose 1-diphosphate <=> 1-(5-Phospho-D-ribosyl)-ATP. 1-(5-Phospho-D-ribosyl)-ATP + Diphosphate <=> ATP + 5-Phospho-alpha-D-ribose 1-diphosphate (R01071, EC 2.4.2.17). Catalysed by ATP phosphoribosyltransferase: hisG (BGIGA_203).
2) 1-(5-Phospho-D-ribosyl)-ATP => Phosphoribosyl-AMP. 1-(5-Phospho-D-ribosyl)-ATP + H2O <=> Phosphoribosyl-AMP + Diphosphate (R04035, EC 3.6.1.31). Catalysed by phosphoribosyl-AMP cyclohydrolase / phosphoribosyl-ATP pyrophosphohydrolase: hisI (BGIGA_196).
3) Phosphoribosyl-AMP => 5-(5-Phospho-D-ribosylaminoformimino)-1-(5-phosphoribosyl)-imidazole-4-carboxamide. Phosphoribosyl-AMP + H2O <=> 5-(5-Phospho-D-ribosylaminoformimino)-1-(5-phosphoribosyl)-imidazole-4-carboxamide (R04037, EC 3.5.4.19). Catalysed by phosphoribosyl-AMP cyclohydrolase / phosphoribosyl-ATP pyrophosphohydrolase: hisI.
4) 5-(5-Phospho-D-ribosylaminoformimino)-1-(5-phosphoribosyl)-imidazole-4-carboxamide <=> N-(5'-Phospho-D-1'-ribulosylformimino)-5-amino-1-(5''-phospho-D-ribosyl)-4-imidazolecarboxamide (R04640, EC 5.3.1.16). Catalysed by phosphoribosylformimino-5-aminoimidazole carboxamide ribotide isomerase: hisA (BGIGA_198).
5) N-(5'-Phospho-D-1'-ribulosylformimino)-5-amino-1-(5''-phospho-D-ribosyl)-4-imidazolecarboxamide => D-erythro-1-(Imidazol-4-yl)glycerol 3-phosphate. N-(5'-Phospho-D-1'-ribulosylformimino)-5-amino-1-(5''-phospho-D-ribosyl)-4-imidazolecarboxamide + L-Glutamine <=> D-erythro-1-(Imidazol-4-yl)glycerol 3-phosphate + 1-(5'-Phosphoribosyl)-5-amino-4-imidazolecarboxamide + L-Glutamate (R04558, EC 4.3.2.10). Catalysed by imidazole glycerol-phosphate synthase subunit HisF: hisF (BGIGA_197); imidazole glycerol-phosphate synthase subunit HisH: hisH (BGIGA_199).
6) D-erythro-1-(Imidazol-4-yl)glycerol 3-phosphate => 3-(Imidazol-4-yl)-2-oxopropyl phosphate. D-erythro-1-(Imidazol-4-yl)glycerol 3-phosphate <=> 3-(Imidazol-4-yl)-2-oxopropyl phosphate + H2O (R03457, EC 4.2.1.19). Catalysed by imidazoleglycerol-phosphate dehydratase / histidinol-phosphatase: hisB (BGIGA_200).
7) 3-(Imidazol-4-yl)-2-oxopropyl phosphate <=> L-Histidinol phosphate. L-Histidinol phosphate + 2-Oxoglutarate <=> 3-(Imidazol-4-yl)-2-oxopropyl phosphate + L-Glutamate (R03243, EC 2.6.1.9). Catalysed by histidinol-phosphate aminotransferase: hisC (BGIGA_201).
8) L-Histidinol phosphate => L-Histidinol. L-Histidinol phosphate + H2O <=> L-Histidinol + Orthophosphate (R03013, EC 3.1.3.15). Catalysed by imidazoleglycerol-phosphate dehydratase / histidinol-phosphatase: hisB.
9) L-Histidinol => L-Histidinal. L-Histidinol + NAD+ <=> L-Histidinal + NADH + H+ (R03012, EC 1.1.1.23). Catalysed by histidinol dehydrogenase: hisD (BGIGA_202).
10) L-Histidinal => L-Histidine. L-Histidinal + H2O + NAD+ <=> L-Histidine + NADH + H+ (R01163, EC 1.1.1.23). Catalysed by histidinol dehydrogenase: hisD.

This pathway is Histidine metabolism - Blattabacterium sp. (Blaberus giganteus).
KEGG pathway bbg00340
Class: Metabolism > Amino acid metabolism

Modules complete in this genome
- Histidine biosynthesis, PRPP => histidine (M00026)
